Lactobacillus paracasei strain LC-Ikematsu (Tjmoutinho/Lactobacillus): Reactions with no subsystem (part 1 of 2)
Organism: Lacticaseibacillus paracasei
295 reactions and 225 genes.

1. N-Acyl-L-aspartate amidohydrolase, EC 3.5.1.15
   H2O + N-Acyl-L-aspartate ⇌ L-Aspartate + Carboxylic acid  (cytosol)
   Genes: 1597__SBML_DOT5SBML_DOT__peg_._708

2. aminopeptidase, EC 3.4.13.18
   H2O + gly-asp-L ⇌ Glycine + L-Aspartate  (cytosol)
   Genes: 1597__SBML_DOT5SBML_DOT__peg_._1860 or (1597__SBML_DOT5SBML_DOT__peg_._2021 or 1597__SBML_DOT5SBML_DOT__peg_._259)

3. Gly-Phe aminopeptidase, EC 3.4.11.2
   H2O + Gly-Phe ⇌ Glycine + L-Phenylalanine  (cytosol)
   Genes: 1597__SBML_DOT5SBML_DOT__peg_._1860 or (1597__SBML_DOT5SBML_DOT__peg_._2021 or 1597__SBML_DOT5SBML_DOT__peg_._259)

4. aminopeptidase, EC 3.4.13.18
   H2O + L-alanylglycine ⇌ Glycine + L-Alanine  (cytosol)
   Genes: 1597__SBML_DOT5SBML_DOT__peg_._1860 or (1597__SBML_DOT5SBML_DOT__peg_._2021 or 1597__SBML_DOT5SBML_DOT__peg_._259)

5. Gly-Try aminopeptidase, EC 3.4.11.2
   H2O + Gly-Tyr ⇌ Glycine + L-Tyrosine  (cytosol)
   Genes: 1597__SBML_DOT5SBML_DOT__peg_._1860 or (1597__SBML_DOT5SBML_DOT__peg_._2021 or 1597__SBML_DOT5SBML_DOT__peg_._259)

6. aminopeptidase, EC 3.4.13.18
   H2O + Gly-Gln ⇌ Glycine + L-Glutamine  (cytosol)
   Genes: 1597__SBML_DOT5SBML_DOT__peg_._1860 or (1597__SBML_DOT5SBML_DOT__peg_._2021 or 1597__SBML_DOT5SBML_DOT__peg_._259)

7. Gly-Cys aminopeptidase, EC 3.4.11.2
   H2O + Gly-Cys ⇌ Glycine + L-Cysteine  (cytosol)
   Genes: 1597__SBML_DOT5SBML_DOT__peg_._1860 or (1597__SBML_DOT5SBML_DOT__peg_._2021 or 1597__SBML_DOT5SBML_DOT__peg_._259)

8. methionyl aminopeptidase
   H2O + gly-glu-L ⇌ L-Glutamate + Glycine  (cytosol)
   Genes: 1597__SBML_DOT5SBML_DOT__peg_._1860 or (1597__SBML_DOT5SBML_DOT__peg_._2021 or 1597__SBML_DOT5SBML_DOT__peg_._259)

9. 10-Formyltetrahydrofolate:L-glutamate ligase (ADP-forming), EC 6.3.2.12, 6.3.2.17
   ATP + L-Glutamate + 10-Formyltetrahydrofolate → ADP + Phosphate + H+ + 10-Formyl-THF-L-glutamate  (cytosol)
   Genes: 1597__SBML_DOT5SBML_DOT__peg_._1347 and 1597__SBML_DOT5SBML_DOT__peg_._1347

10. methionyl aminopeptidase
   H2O + ala-L-glu-L ⇌ L-Glutamate + L-Alanine  (cytosol)
   Genes: 1597__SBML_DOT5SBML_DOT__peg_._1860 or (1597__SBML_DOT5SBML_DOT__peg_._2021 or 1597__SBML_DOT5SBML_DOT__peg_._259)

11. 4-Hydroxy-L-glutamate:2-oxoglutarate aminotransferase, EC 2.6.1.23
   2-Oxoglutarate + 4-Hydroxy-L-glutamate ⇌ L-Glutamate + 4-Hydroxy-2-oxoglutarate  (cytosol)
   Genes: 1597__SBML_DOT5SBML_DOT__peg_._2022 or 1597__SBML_DOT5SBML_DOT__peg_._99

12. ATP:L-glutamate 1-phosphotransferase, EC 2.7.2.13
   ATP + L-Glutamate + H+ ⇌ ADP + L-Glutamyl 1-phosphate  (cytosol)
   Genes: 1597__SBML_DOT5SBML_DOT__peg_._1963

13. GramPositiveBiomass auto biomass
   41.2914 ATP + 0.00793966 NAD + 0.00793966 NADP + 0.00793966 CoA + 0.00793966 FAD + 0.00793966 Pyridoxal phosphate + 0.00793966 S-Adenosyl-L-methionine + 0.261005 L-Glutamate + 0.00793966 Heme + 0.00793966 Mn2+ + 0.409331 Glycine + 0.00793966 Zn2+ + 0.267561 L-Alanine + 0.0424026 GTP + 0.323695 L-Lysine + 0.148326 L-Aspartate + 0.00793966 GSH + 0.00793966 Sulfate + 0.193398 L-Arginine + 0.0261242 CTP + 0.261005 L-Glutamine + 0.216753 L-Serine + 0.00793966 TPP + 0.00793966 Cu2+ + 0.113498 L-Methionine + 0.0282247 UTP + 0.00793966 Ca2+ + 0.0544956 L-Tryptophan + 0.176189 L-Phenylalanine + 41.257 H+ + 0.11104 L-Tyrosine + 0.056954 L-Cysteine + 0.00793966 Tetrahydrofolate + 0.00793966 Cl- + 0.34746 L-Leucine + 0.0144531 dATP + 0.00793966 Putrescine + 0.0819482 L-Histidine + 0.161028 L-Proline + 0.148326 L-Asparagine + 0.00793966 Co2+ + 0.307716 L-Valine + 0.186842 L-Threonine + 0.00793966 Calomide + 0.00793966 10-Formyltetrahydrofolate + 0.00793966 K+ + 0.00793966 Riboflavin + 0.0124214 dGTP + 0.00793966 Mg + 0.00793966 Spermidine + 0.270429 L-Isoleucine + 0.00793966 5-Methyltetrahydrofolate + 0.0124214 dCTP + 0.0144531 TTP + 0.00793966 Siroheme + 0.00180606 Bactoprenyl diphosphate + 0.00793966 Fe2+ + 0.00793966 fe3 + 0.00180606 tcam + 0.00793966 ACP + 0.00793966 2-Demethylmenaquinone 8 + 0.00793966 Menaquinone 8 + 0.00858713 phosphatidylethanolamine dioctadecanoyl + 0.00858713 Phosphatidylglycerol dioctadecanoyl + 0.00793966 Ubiquinone-8 + 0.00180606 Peptidoglycan polymer (n subunits) + 0.00180606 glycerol teichoic acid (n=45), linked, unsubstituted + 0.00180606 glycerol teichoic acid (n=45), linked, D-ala substituted + 0.00180606 glycerol teichoic acid (n=45), linked, glucose substituted + 0.00858713 Diisoheptadecanoylphosphatidylethanolamine + 0.00858713 Dianteisoheptadecanoylphosphatidylethanolamine + 0.00858713 Diisoheptadecanoylphosphatidylglycerol + 0.00858713 Dianteisoheptadecanoylphosphatidylglycerol + 0.00180606 Stearoyllipoteichoic acid (n=24), linked, unsubstituted + 0.00180606 Isoheptadecanoyllipoteichoic acid (n=24), linked, unsubstituted + 0.00180606 Anteisoheptadecanoyllipoteichoic acid (n=24), linked, unsubstituted + 0.00180606 Stearoyllipoteichoic acid (n=24), linked, glucose substituted + 0.00180606 Isoheptadecanoyllipoteichoic acid (n=24), linked, glucose substituted + 0.00180606 Anteisoheptadecanoyllipoteichoic acid (n=24), linked, glucose substituted + 0.00180606 Stearoyllipoteichoic acid (n=24), linked, N-acetyl-D-glucosamine + 0.00180606 Isoheptadecanoyllipoteichoic acid (n=24), linked, N-acetyl-D-glucosamine + 0.00180606 Anteisoheptadecanoyllipoteichoic acid (n=24), linked, N-acetyl-D-glucosamine + 0.00180606 Stearoyllipoteichoic acid (n=24), linked, D-alanine substituted + 0.00180606 Isoheptadecanoyllipoteichoic acid (n=24), linked, D-alanine substituted + 0.00180606 Anteisoheptadecanoyllipoteichoic acid (n=24), linked, D-alanine substituted + 0.00858713 Stearoylcardiolipin (B. subtilis) + 0.00858713 Isoheptadecanoylcardiolipin (B. subtilis) + 0.00858713 Anteisoheptadecanoylcardiolipin (B. subtilis) + Protein biosynthesis + DNA replication + RNA transcription → 45.354 H2O + 41.257 ADP + 41.2491 Phosphate + 0.184895 PPi + 0.00793966 Dimethylbenzimidazole + 0.00793966 Cobinamide + Biomass + 0.00793966 apo-ACP + 0.00722423 Peptidoglycan polymer (n-1 subunits)  (cytosol)

14. Peptidoglycan subunit synthesis
   Undecaprenyl-diphospho-N-acetylmuramoyl--N-acetylglucosamine-L-ala-D-glu-meso-2-6-diaminopimeloyl-D-ala-D-ala + Peptidoglycan polymer (n-1 subunits) ⇌ Bactoprenyl diphosphate + Peptidoglycan polymer (n subunits)  (cytosol)
   Genes: 1597__SBML_DOT5SBML_DOT__peg_._342 or 1597__SBML_DOT5SBML_DOT__peg_._593 or 1597__SBML_DOT5SBML_DOT__peg_._94

15. Teichoic acid (glucose substituted) export, EC 3.6.3.40
   Prenol-45n teichoic acid-glucose substituted + Peptidoglycan polymer (n-1 subunits) → H+ + Undecaprenylphosphate + glycerol teichoic acid (n=45), linked, glucose substituted  (cytosol)

16. Teichoic acid (unsubstituted) export, EC 3.6.3.40
   Prenol-45n teichoic acid + Peptidoglycan polymer (n-1 subunits) → H+ + Undecaprenylphosphate + glycerol teichoic acid (n=45), linked, unsubstituted  (cytosol)

17. Teichoic acid (D-alanine substituted) export, EC 3.6.3.40
   Prenol-45n teichoic acid-alanine substituted + Peptidoglycan polymer (n-1 subunits) → H+ + Undecaprenylphosphate + glycerol teichoic acid (n=45), linked, D-ala substituted  (cytosol)

18. methionyl aminopeptidase
   H2O + ala-L-Thr-L ⇌ L-Alanine + L-Threonine  (cytosol)
   Genes: 1597__SBML_DOT5SBML_DOT__peg_._1860 or (1597__SBML_DOT5SBML_DOT__peg_._2021 or 1597__SBML_DOT5SBML_DOT__peg_._259)

19. aminopeptidase, EC 3.4.13.18
   H2O + Ala-Gln ⇌ L-Alanine + L-Glutamine  (cytosol)
   Genes: 1597__SBML_DOT5SBML_DOT__peg_._1860 or (1597__SBML_DOT5SBML_DOT__peg_._2021 or 1597__SBML_DOT5SBML_DOT__peg_._259)

20. aminopeptidase, EC 3.4.13.18
   H2O + ala-L-asp-L ⇌ L-Alanine + L-Aspartate  (cytosol)
   Genes: 1597__SBML_DOT5SBML_DOT__peg_._1860 or (1597__SBML_DOT5SBML_DOT__peg_._2021 or 1597__SBML_DOT5SBML_DOT__peg_._259)

21. aminopeptidase, EC 3.4.13.18
   H2O + Ala-His ⇌ L-Alanine + L-Histidine  (cytosol)
   Genes: 1597__SBML_DOT5SBML_DOT__peg_._1860 or (1597__SBML_DOT5SBML_DOT__peg_._2021 or 1597__SBML_DOT5SBML_DOT__peg_._259)

22. methionyl aminopeptidase
   H2O + H+ + met-L-ala-L ⇌ L-Alanine + L-Methionine  (cytosol)
   Genes: 1597__SBML_DOT5SBML_DOT__peg_._1860 or (1597__SBML_DOT5SBML_DOT__peg_._2021 or 1597__SBML_DOT5SBML_DOT__peg_._259)

23. aminopeptidase, EC 3.4.13.18
   H2O + Gly-Met ⇌ Glycine + L-Methionine  (cytosol)
   Genes: 1597__SBML_DOT5SBML_DOT__peg_._1860 or (1597__SBML_DOT5SBML_DOT__peg_._2021 or 1597__SBML_DOT5SBML_DOT__peg_._259)

24. Gly-Leu aminopeptidase, EC 3.4.11.2
   H2O + Gly-Leu ⇌ Glycine + L-Leucine  (cytosol)
   Genes: 1597__SBML_DOT5SBML_DOT__peg_._1860 or (1597__SBML_DOT5SBML_DOT__peg_._2021 or 1597__SBML_DOT5SBML_DOT__peg_._259)

25. Glycodeoxycholate amidohydrolase, EC 3.5.1.24
   H2O + Glycodeoxycholate ⇌ Glycine + Deoxycholate  (cytosol)
   Genes: 1597__SBML_DOT5SBML_DOT__peg_._2553 or 1597__SBML_DOT5SBML_DOT__peg_._2665

26. methionyl aminopeptidase
   H2O + gly-asn-L ⇌ Glycine + L-Asparagine  (cytosol)
   Genes: 1597__SBML_DOT5SBML_DOT__peg_._1860 or (1597__SBML_DOT5SBML_DOT__peg_._2021 or 1597__SBML_DOT5SBML_DOT__peg_._259)

27. Taurodeoxycholate amidohydrolase, EC 3.5.1.24
   H2O + Taurodeoxycholate ⇌ Taurine + Deoxycholate  (cytosol)
   Genes: 1597__SBML_DOT5SBML_DOT__peg_._2553 or 1597__SBML_DOT5SBML_DOT__peg_._2665

28. N(alpha)-Benzyloxycarbonyl-L-leucine urethanehydrolase, EC 3.5.1.64
   H2O + H+ + N(alpha)-Benzyloxycarbonyl-L-leucine ⇌ CO2 + L-Leucine + Phenylcarbinol  (cytosol)
   Genes: 1597__SBML_DOT5SBML_DOT__peg_._166

29. L-Histidinol:NAD+ oxidoreductase, EC 1.1.1.23
   H2O + 2 NAD + L-Histidinol ⇌ 2 NADH + 3 H+ + L-Histidine  (cytosol)
   Genes: 1597__SBML_DOT5SBML_DOT__peg_._45

30. thiazole phosphate synthesis
   ATP + L-Tyrosine + L-Cysteine + 1-deoxy-D-xylulose5-phosphate → H2O + CO2 + PPi + AMP + L-Alanine + 2 H+ + 4-Methyl-5--2-phosphoethyl-thiazole + 4-Hydroxy-benzylalcohol  (cytosol)
   Genes: 1597__SBML_DOT5SBML_DOT__peg_._1306

31. O-Acylcarnitine acylhydrolase, EC 3.1.1.28
   H2O + O-Acylcarnitine ⇌ Carboxylic acid + H+ + Carnitine  (cytosol)
   Genes: 1597__SBML_DOT5SBML_DOT__peg_._1899

32. Acyl-CoA hydrolase, EC 3.1.2.18, 3.1.2.19, 3.1.2.20
   H2O + Acyl-CoA ⇌ CoA + Carboxylic acid + 2 H+  (cytosol)
   Genes: 1597__SBML_DOT5SBML_DOT__peg_._2347

33. palmitoyl-lipoteichoic acid synthesis (n=24), linked, glucose substituted, EC 2.4.1.52
   24 UDP-glucose + Palmitoyllipoteichoic acid (n=24), linked, unsubstituted ⇌ 24 UDP + Palmitoyllipoteichoic acid (n=24), linked, glucose substituted  (cytosol)
   Genes: 1597__SBML_DOT5SBML_DOT__peg_._156 or 1597__SBML_DOT5SBML_DOT__peg_._157 or 1597__SBML_DOT5SBML_DOT__peg_._1883 or 1597__SBML_DOT5SBML_DOT__peg_._1884

34. FACOAL160(ISO), EC 6.2.1.3
   ATP + CoA + fa6 → PPi + AMP + fa6coa  (cytosol)
   Genes: 1597__SBML_DOT5SBML_DOT__peg_._875

35. 14-methyl-pentadecanoyl-ACP:[acyl-carrier-protein] transferase, EC 2.3.1.0
   CoA + 2 H+ + 14-methyl-pentadecanoyl-ACP ⇌ fa6coa + ACP  (cytosol)
   Genes: 1597__SBML_DOT5SBML_DOT__peg_._1476

36. [Acyl-carrier-protein] acetyltransferase
   CoA + Myristoyl-ACP ⇌ Myristoyl-CoA + ACP  (cytosol)
   Genes: 1597__SBML_DOT5SBML_DOT__peg_._1476

37. stearyl-ACP:[acyl-carrier-protein] transferase, EC 2.3.1.3
   CoA + H+ + Octodecanoyl-ACP ⇌ strcoa + ACP  (cytosol)
   Genes: 1597__SBML_DOT5SBML_DOT__peg_._1476

38. 13-methyl-tetra-decanoyl-ACP:[acyl-carrier-protein] transferase, EC 2.3.1.0
   CoA + 2 H+ + 13-methyl-tetra-decanoyl-ACP ⇌ fa3coa + ACP  (cytosol)
   Genes: 1597__SBML_DOT5SBML_DOT__peg_._1476

39. 2-methylbutanoyl-CoA:[acyl-carrier-protein] transferase, EC 2.3.1.0
   2-Methylbutyryl-CoA + ACP ⇌ CoA + H+ + 2-methylbutyryl-ACP  (cytosol)
   Genes: 1597__SBML_DOT5SBML_DOT__peg_._1476

40. 4-methyl-3-oxo-hexanoyl-ACP:malonyl-[acyl-carrier-protein] C-acyltransferase (decarboxylating), EC 2.3.1.0
   Malonyl-acyl-carrierprotein- + 2-methylbutyryl-ACP → CO2 + ACP + 4-methyl-3-oxo-hexanoyl-ACP  (cytosol)
   Genes: 1597__SBML_DOT5SBML_DOT__peg_._1474 and 1597__SBML_DOT5SBML_DOT__peg_._1479

41. 2-methylpropionyl-CoA:[acyl-carrier-protein] transferase, EC 2.3.1.0
   Isobutyryl-CoA + ACP ⇌ CoA + H+ + isobutyryl-ACP  (cytosol)
   Genes: 1597__SBML_DOT5SBML_DOT__peg_._1476

42. 2-methylpropionyl-ACP:malonyl-[acyl-carrier-protein] C-acyltransferase (decarboxylating), EC 2.3.1.0
   Malonyl-acyl-carrierprotein- + isobutyryl-ACP → CO2 + ACP + 4-methyl-3-oxo-pentanoyl-ACP  (cytosol)
   Genes: 1597__SBML_DOT5SBML_DOT__peg_._1474 and 1597__SBML_DOT5SBML_DOT__peg_._1479

43. 14-methyl-hexa-decanoyl-ACP:[acyl-carrier-protein] transferase, EC 2.3.1.0
   CoA + 2 H+ + 14-methyl-hexa-decanoyl-ACP ⇌ fa12coa + ACP  (cytosol)
   Genes: 1597__SBML_DOT5SBML_DOT__peg_._1476

44. anteisoheptadecanoyl-1-acylglycerol-3-phosphate O-acyltransferase, EC 2.3.1.51
   fa12coa + 1-anteisoheptadecanoyl-sn-glycerol 3-phosphate → CoA + H+ + 1,2-dianteisoheptadecanoyl-sn-glycerol 3-phosphate  (cytosol)

45. anteisoheptadecanoyl-Diacylglycerol kinase, EC 2.7.1.107
   ATP + 1,2-Dianteisoheptadecanoyl-sn-glycerol ⇌ ADP + 1,2-dianteisoheptadecanoyl-sn-glycerol 3-phosphate  (cytosol)
   Genes: 1597__SBML_DOT5SBML_DOT__peg_._125

46. anteisoheptadecanoyl-phosphatidate cytidylyltransferase, EC 2.7.7.41
   CTP + 1,2-dianteisoheptadecanoyl-sn-glycerol 3-phosphate ⇌ PPi + H+ + CDP-1,2-dianteisoheptadecanoylglycerol  (cytosol)
   Genes: 1597__SBML_DOT5SBML_DOT__peg_._196

47. anteisoheptadecanoyl-CDPdiacylglycerol:sn-glycerol-3-phosphate 3-phosphatidyltransferase, EC 2.7.8.5
   Glycerol-3-phosphate + CDP-1,2-dianteisoheptadecanoylglycerol ⇌ CMP + Dianteisoheptadecanoylphosphatidylglycerophosphate  (cytosol)
   Genes: 1597__SBML_DOT5SBML_DOT__peg_._1912

48. anteisoheptadecanoyl-Phosphatidylglycerophosphate phosphohydrolase, EC 3.1.3.27
   H2O + Dianteisoheptadecanoylphosphatidylglycerophosphate → Phosphate + H+ + Dianteisoheptadecanoylphosphatidylglycerol  (cytosol)

49. anteisoheptadecanoyl-cardiolipin synthase
   2 Dianteisoheptadecanoylphosphatidylglycerol → Glycerol + Anteisoheptadecanoylcardiolipin (B. subtilis)  (cytosol)

50. Glycerophosphodiester phosphodiesterase (Glycerophosphoglycerol), EC 3.1.4.46
   H2O + Glycerophosphoglycerol ⇌ H+ + Glycerol-3-phosphate + Glycerol  (cytosol)
   Genes: 1597__SBML_DOT5SBML_DOT__peg_._350 or 1597__SBML_DOT5SBML_DOT__peg_._597 or 1597__SBML_DOT5SBML_DOT__peg_._700

51. isopentadecanoyl-CDPdiacylglycerol:sn-glycerol-3-phosphate 3-phosphatidyltransferase, EC 2.7.8.5
   Glycerol-3-phosphate + CDP-1,2-diisopentadecanoylglycerol ⇌ CMP + Diisopentadecanoylphosphatidylglycerophosphate  (cytosol)
   Genes: 1597__SBML_DOT5SBML_DOT__peg_._1912

52. anteisopentadecanoyl-CDPdiacylglycerol:sn-glycerol-3-phosphate 3-phosphatidyltransferase, EC 2.7.8.5
   Glycerol-3-phosphate + CDP-1,2-dianteisopentadecanoylglycerol ⇌ CMP + Dianteisopentadecanoylphosphatidylglycerophosphate  (cytosol)
   Genes: 1597__SBML_DOT5SBML_DOT__peg_._1912

53. Phosphatidylglycerol synthase (n-C16:0), EC 2.7.8.5
   Glycerol-3-phosphate + CDP-1,2-dihexadecanoylglycerol ⇌ CMP + Phosphatidylglycerophosphate dihexadecanoyl  (cytosol)
   Genes: 1597__SBML_DOT5SBML_DOT__peg_._1912

54. Phosphatidylglycerol synthase (n-C18:1), EC 2.7.8.5
   Glycerol-3-phosphate + CDP-1,2-dioctadec-11-enoylglycerol ⇌ CMP + Phosphatidylglycerophosphate dioctadec-11-enoyl  (cytosol)
   Genes: 1597__SBML_DOT5SBML_DOT__peg_._1912

55. isohexadecanoyl-CDPdiacylglycerol:sn-glycerol-3-phosphate 3-phosphatidyltransferase, EC 2.7.8.5
   Glycerol-3-phosphate + CDP-1,2-diisohexadecanoylglycerol ⇌ CMP + Diisohexadecanoylphosphatidylglycerophosphate  (cytosol)
   Genes: 1597__SBML_DOT5SBML_DOT__peg_._1912

56. glycerol-3-phosphate dehydrogenase (menaquinone-8), EC 1.1.99.5
   Glycerol-3-phosphate + Menaquinone 8 → Glycerone-phosphate + Menaquinol 8  (cytosol)
   Genes: 1597__SBML_DOT5SBML_DOT__peg_._433

57. Phosphatidylglycerol synthase (n-C18:0), EC 2.7.8.5
   Glycerol-3-phosphate + CDP-1,2-dioctadecanoylglycerol ⇌ CMP + Phosphatidylglycerophosphate dioctadecanoyl  (cytosol)
   Genes: 1597__SBML_DOT5SBML_DOT__peg_._1912

58. Phosphatidylglycerol synthase (n-C14:1), EC 2.7.8.5
   Glycerol-3-phosphate + CDP-1,2-ditetradec-7-enoylglycerol ⇌ CMP + Phosphatidylglycerophosphate ditetradec-7-enoyl  (cytosol)
   Genes: 1597__SBML_DOT5SBML_DOT__peg_._1912

59. Phosphatidylglycerol synthase (n-C14:0), EC 2.7.8.5
   Glycerol-3-phosphate + CDP-1,2-ditetradecanoylglycerol ⇌ CMP + Phosphatidylglycerophosphate ditetradecanoyl  (cytosol)
   Genes: 1597__SBML_DOT5SBML_DOT__peg_._1912

60. isoheptadecanoyl-CDPdiacylglycerol:sn-glycerol-3-phosphate 3-phosphatidyltransferase, EC 2.7.8.5
   Glycerol-3-phosphate + CDP-1,2-diisoheptadecanoylglycerol ⇌ CMP + Diisoheptadecanoylphosphatidylglycerophosphate  (cytosol)
   Genes: 1597__SBML_DOT5SBML_DOT__peg_._1912

61. isoheptadecanoyl-Phosphatidylglycerophosphate phosphohydrolase, EC 3.1.3.27
   H2O + Diisoheptadecanoylphosphatidylglycerophosphate → Phosphate + H+ + Diisoheptadecanoylphosphatidylglycerol  (cytosol)

62. isoheptadecanoyl-cardiolipin synthase
   2 Diisoheptadecanoylphosphatidylglycerol → Glycerol + Isoheptadecanoylcardiolipin (B. subtilis)  (cytosol)

63. isotetradecanoyl-CDPdiacylglycerol:sn-glycerol-3-phosphate 3-phosphatidyltransferase, EC 2.7.8.5
   Glycerol-3-phosphate + CDP-1,2-diisotetradecanoylglycerol ⇌ CMP + Diisotetradecanoylphosphatidylglycerophosphate  (cytosol)
   Genes: 1597__SBML_DOT5SBML_DOT__peg_._1912

64. Phosphatidylglycerol synthase (n-C12:0), EC 2.7.8.5
   Glycerol-3-phosphate + CDP-1,2-didodecanoylglycerol ⇌ CMP + Phosphatidylglycerophosphate didodecanoyl  (cytosol)
   Genes: 1597__SBML_DOT5SBML_DOT__peg_._1912

65. Phosphatidylglycerol synthase (n-C16:1), EC 2.7.8.5
   Glycerol-3-phosphate + CDP-1,2-dihexadec-9-enoylglycerol ⇌ CMP + Phosphatidylglycerophosphate dihexadec-9-enoyl  (cytosol)
   Genes: 1597__SBML_DOT5SBML_DOT__peg_._1912

66. isoheptadecanoyl-glycerol-3-phosphate O-acyltransferase, EC 2.3.1.15
   Glycerol-3-phosphate + fa11coa → CoA + 1-isoheptadecanoyl-sn-glycerol 3-phosphate  (cytosol)

67. isoheptadecanoyl-1-acylglycerol-3-phosphate O-acyltransferase, EC 2.3.1.51
   fa11coa + 1-isoheptadecanoyl-sn-glycerol 3-phosphate → CoA + H+ + 1,2-diisoheptadecanoyl-sn-glycerol 3-phosphate  (cytosol)

68. isoheptadecanoyl-Diacylglycerol kinase, EC 2.7.1.107
   ATP + 1,2-Diisoheptadecanoyl-sn-glycerol ⇌ ADP + 1,2-diisoheptadecanoyl-sn-glycerol 3-phosphate  (cytosol)
   Genes: 1597__SBML_DOT5SBML_DOT__peg_._125

69. isoheptadecanoyl-phosphatidate cytidylyltransferase, EC 2.7.7.41
   CTP + 1,2-diisoheptadecanoyl-sn-glycerol 3-phosphate ⇌ PPi + H+ + CDP-1,2-diisoheptadecanoylglycerol  (cytosol)
   Genes: 1597__SBML_DOT5SBML_DOT__peg_._196

70. isoheptadecanoyl-CDPdiacylglycerol-serine O-phosphatidyltransferase, EC 2.7.8.8
   L-Serine + CDP-1,2-diisoheptadecanoylglycerol → CMP + 2 H+ + Diisoheptadecanoylphosphatidylserine  (cytosol)

71. isoheptadecanoyl-phosphatidylserine decarboxylase, EC 4.1.1.65
   2 H+ + Diisoheptadecanoylphosphatidylserine → CO2 + Diisoheptadecanoylphosphatidylethanolamine  (cytosol)

72. anteisoheptadecanoyl-glycerol-3-phosphate O-acyltransferase, EC 2.3.1.15
   Glycerol-3-phosphate + fa12coa → CoA + 1-anteisoheptadecanoyl-sn-glycerol 3-phosphate  (cytosol)

73. Lysophospholipase L2 (2-acylglycerophosphotidate, n-C18:0), EC 3.1.1.5
   2 H+ + Glycerol-3-phosphate + ocdca → H2O + 2-octadecanoyl-sn-glycerol 3-phosphate  (cytosol)

74. Phospholipase A1 (phosphatidate, n-C18:0) (periplasm), EC 3.1.1.32
   H+ + ocdca + 2-octadecanoyl-sn-glycerol 3-phosphate → H2O + 1,2-dioctadecanoyl-sn-glycerol 3-phosphate  (cytosol)

75. CDP-diacylglycerol synthetase (n-C18:0), EC 2.7.7.41
   CTP + 1,2-dioctadecanoyl-sn-glycerol 3-phosphate ⇌ PPi + H+ + CDP-1,2-dioctadecanoylglycerol  (cytosol)
   Genes: 1597__SBML_DOT5SBML_DOT__peg_._196

76. diacylglycerol kinase (n-C18:0), EC 2.7.1.107
   ATP + 1,2-Diacyl-sn-glycerol dioctadecanoyl ⇌ ADP + 1,2-dioctadecanoyl-sn-glycerol 3-phosphate  (cytosol)
   Genes: 1597__SBML_DOT5SBML_DOT__peg_._125

77. anteisoheptadecanoyl-CDPdiacylglycerol-serine O-phosphatidyltransferase, EC 2.7.8.8
   L-Serine + CDP-1,2-dianteisoheptadecanoylglycerol → CMP + 2 H+ + Dianteisoheptadecanoylphosphatidylserine  (cytosol)

78. anteisoheptadecanoyl-phosphatidylserine decarboxylase, EC 4.1.1.65
   2 H+ + Dianteisoheptadecanoylphosphatidylserine → CO2 + Dianteisoheptadecanoylphosphatidylethanolamine  (cytosol)

79. 12-methyl-tetra-decanoyl-ACP:[acyl-carrier-protein] transferase, EC 2.3.1.0
   CoA + 2 H+ + 12-methyl-tetra-decanoyl-ACP ⇌ fa4coa + ACP  (cytosol)
   Genes: 1597__SBML_DOT5SBML_DOT__peg_._1476

80. 12-methyl-tridecanoyl-ACP:[acyl-carrier-protein] transferase, EC 2.3.1.0
   CoA + 2 H+ + 12-methyl-tridecanoyl-ACP ⇌ fa1coa + ACP  (cytosol)
   Genes: 1597__SBML_DOT5SBML_DOT__peg_._1476

81. 15-methyl-hexa-decanoyl-ACP:[acyl-carrier-protein] transferase, EC 2.3.1.0
   CoA + 2 H+ + 15-methyl-hexa-decanoyl-ACP ⇌ fa11coa + ACP  (cytosol)
   Genes: 1597__SBML_DOT5SBML_DOT__peg_._1476

82. 3-methylbutanoyl-CoA:[acyl-carrier-protein] transferase, EC 2.3.1.0
   Isovaleryl-CoA + ACP ⇌ CoA + H+ + isovaleryl-ACP  (cytosol)
   Genes: 1597__SBML_DOT5SBML_DOT__peg_._1476

83. 3-methylbutanoyl-ACP:malonyl-[acyl-carrier-protein] C-acyltransferase (decarboxylating), EC 2.3.1.0
   Malonyl-acyl-carrierprotein- + isovaleryl-ACP → CO2 + ACP + 5-methyl-3-oxo-hexanoyl-ACP  (cytosol)
   Genes: 1597__SBML_DOT5SBML_DOT__peg_._1474 and 1597__SBML_DOT5SBML_DOT__peg_._1479

84. 5-methyl-3-oxo-hexanoyl-ACP:NADP+ oxidoreductase, EC 1.1.1.0
   NADPH + H+ + 5-methyl-3-oxo-hexanoyl-ACP → NADP + 5-methyl-3-hydroxy-hexanoyl-ACP  (cytosol)

85. 5-methyl-3-hydroxy-hexanoyl-ACP hydro-lyase, EC 4.2.1.0
   5-methyl-3-hydroxy-hexanoyl-ACP → H2O + 5-methyl-trans-hex-2-enoyl-ACP  (cytosol)

86. 5-methyl-trans-hex-2-enoyl-ACP:NAD+ oxidoreductase (A-specific), EC 1.3.1.0
   NADH + H+ + 5-methyl-trans-hex-2-enoyl-ACP → NAD + 5-methyl-hexanoyl-ACP  (cytosol)

87. 5-methyl-hexanoyl-ACP:malonyl-[acyl-carrier-protein] C-acyltransferase (decarboxylating), EC 2.3.1.0
   Malonyl-acyl-carrierprotein- + 5-methyl-hexanoyl-ACP → CO2 + ACP + 7-methyl-3-oxo-octanoyl-ACP  (cytosol)
   Genes: 1597__SBML_DOT5SBML_DOT__peg_._1474 and 1597__SBML_DOT5SBML_DOT__peg_._1479

88. 7-methyl-3-oxo-octanoyl-ACP:NADP+ oxidoreductase, EC 1.1.1.0
   NADPH + H+ + 7-methyl-3-oxo-octanoyl-ACP → NADP + 7-methyl-3-hydroxy-octanoyl-ACP  (cytosol)

89. 7-methyl-3-hydroxy-octanoyl-ACP hydro-lyase, EC 4.2.1.0
   7-methyl-3-hydroxy-octanoyl-ACP → H2O + 7-methyl-trans-oct-2-enoyl-ACP  (cytosol)

90. 7-methyl-trans-oct-2-enoyl-ACP:NAD+ oxidoreductase (A-specific), EC 1.3.1.0
   NADH + H+ + 7-methyl-trans-oct-2-enoyl-ACP → NAD + 7-methyl-octanoyl-ACP  (cytosol)

91. 7-methyl-octanoyl-ACP:malonyl-[acyl-carrier-protein] C-acyltransferase (decarboxylating), EC 2.3.1.0
   Malonyl-acyl-carrierprotein- + 7-methyl-octanoyl-ACP → CO2 + ACP + 9-methyl-3-oxo-decanoyl-ACP  (cytosol)
   Genes: 1597__SBML_DOT5SBML_DOT__peg_._1474 and 1597__SBML_DOT5SBML_DOT__peg_._1479

92. 9-methyl-3-oxo-decanoyl-ACP:NADP+ oxidoreductase, EC 1.1.1.0
   NADPH + H+ + 9-methyl-3-oxo-decanoyl-ACP → NADP + 9-methyl-3-hydroxy-decanoyl-ACP  (cytosol)

93. 9-methyl-3-hydroxy-decanoyl-ACP hydro-lyase, EC 4.2.1.0
   9-methyl-3-hydroxy-decanoyl-ACP → H2O + 9-methyl-trans-dec-2-enoyl-ACP  (cytosol)

94. 9-methyl-trans-dec-2-enoyl-ACP:NAD+ oxidoreductase (A-specific), EC 1.3.1.0
   NADH + H+ + 9-methyl-trans-dec-2-enoyl-ACP → NAD + 9-methyl-decanoyl-ACP  (cytosol)

95. 9-methyl-decanoyl-ACP:malonyl-[acyl-carrier-protein] C-acyltransferase (decarboxylating), EC 2.3.1.0
   Malonyl-acyl-carrierprotein- + 9-methyl-decanoyl-ACP → CO2 + ACP + 11-methyl-3-oxo-dodecanoyl-ACP  (cytosol)
   Genes: 1597__SBML_DOT5SBML_DOT__peg_._1474 and 1597__SBML_DOT5SBML_DOT__peg_._1479

96. 11-methyl-3-oxo-dodecanoyl-ACP:NADP+ oxidoreductase, EC 1.1.1.0
   NADPH + H+ + 11-methyl-3-oxo-dodecanoyl-ACP → NADP + 11-methyl-3-hydroxy-dodecanoyl-ACP  (cytosol)

97. 11-methyl-3-hydroxy-dodecanoyl-ACP hydro-lyase, EC 4.2.1.0
   11-methyl-3-hydroxy-dodecanoyl-ACP → H2O + 11-methyl-trans-dodec-2-enoyl-ACP  (cytosol)

98. 11-methyl-trans-dodec-2-enoyl-ACP:NADP+ oxidoreductase (A-specific), EC 1.3.1.0
   NADPH + H+ + 11-methyl-trans-dodec-2-enoyl-ACP → NADP + 11-methyl-dodecanoyl-ACP  (cytosol)

99. 11-methyl-dodecanoyl-ACP:malonyl-[acyl-carrier-protein] C-acyltransferase (decarboxylating), EC 2.3.1.0
   Malonyl-acyl-carrierprotein- + 11-methyl-dodecanoyl-ACP → CO2 + ACP + 13-methyl-3-oxo-tetra-decanoyl-ACP  (cytosol)
   Genes: 1597__SBML_DOT5SBML_DOT__peg_._1474 and 1597__SBML_DOT5SBML_DOT__peg_._1479

100. 13-methyl-3-oxo-tetra-decanoyl-ACP:NADP+ oxidoreductase, EC 1.1.1.0
   NADPH + H+ + 13-methyl-3-oxo-tetra-decanoyl-ACP → NADP + 13-methyl-3-hydroxy-tetra-decanoyl-ACP  (cytosol)

101. 13-methyl-3-hydroxy-tetra-decanoyl-ACP hydro-lyase, EC 4.2.1.0
   13-methyl-3-hydroxy-tetra-decanoyl-ACP → H2O + 13-methyl-trans-tetra-dec-2-enoyl-ACP  (cytosol)

102. 13-methyl-trans-tetra-dec-2-enoyl-ACP:NAD+ oxidoreductase (A-specific), EC 1.3.1.0
   NADH + H+ + 13-methyl-trans-tetra-dec-2-enoyl-ACP → NAD + 13-methyl-tetra-decanoyl-ACP  (cytosol)

103. 13-methyl-tetra-decanoyl-ACP:malonyl-[acyl-carrier-protein] C-acyltransferase (decarboxylating), EC 2.3.1.0
   Malonyl-acyl-carrierprotein- + 13-methyl-tetra-decanoyl-ACP → CO2 + ACP + 15-methyl-3-oxo-hexa-decanoyl-ACP  (cytosol)
   Genes: 1597__SBML_DOT5SBML_DOT__peg_._1474 and 1597__SBML_DOT5SBML_DOT__peg_._1479

104. 15-methyl-3-oxo-hexa-decanoyl-ACP:NADP+ oxidoreductase, EC 1.1.1.0
   NADPH + H+ + 15-methyl-3-oxo-hexa-decanoyl-ACP → NADP + 15-methyl-3-hydroxy-hexa-decanoyl-ACP  (cytosol)

105. 15-methyl-3-hydroxy-hexa-decanoyl-ACP hydro-lyase, EC 4.2.1.0
   15-methyl-3-hydroxy-hexa-decanoyl-ACP → H2O + 15-methyl-trans-hexa-dec-2-enoyl-ACP  (cytosol)

106. 15-methyl-trans-hexa-dec-2-enoyl-ACP:NADP+ oxidoreductase (A-specific), EC 1.3.1.0
   NADPH + H+ + 15-methyl-trans-hexa-dec-2-enoyl-ACP → NADP + 15-methyl-hexa-decanoyl-ACP  (cytosol)

107. 4-methyl-3-oxo-hexanoyl-ACP:NADP+ oxidoreductase, EC 1.1.1.0
   NADPH + H+ + 4-methyl-3-oxo-hexanoyl-ACP → NADP + 4-methyl-3-hydroxy-hexanoyl-ACP  (cytosol)

108. 4-methyl-3-hydroxy-hexanoyl-ACP hydro-lyase, EC 4.2.1.0
   4-methyl-3-hydroxy-hexanoyl-ACP → H2O + 4-methyl-trans-hex-2-enoyl-ACP  (cytosol)

109. 4-methyl-trans-hex-2-enoyl-ACP:NAD+ oxidoreductase (A-specific), EC 1.3.1.0
   NADH + H+ + 4-methyl-trans-hex-2-enoyl-ACP → NAD + 4-methyl-hexanoyl-ACP  (cytosol)

110. 4-methyl-hexanoyl-ACP:malonyl-[acyl-carrier-protein] C-acyltransferase (decarboxylating), EC 2.3.1.0
   Malonyl-acyl-carrierprotein- + 4-methyl-hexanoyl-ACP → CO2 + ACP + 6-methyl-3-oxo-octanoyl-ACP  (cytosol)
   Genes: 1597__SBML_DOT5SBML_DOT__peg_._1474 and 1597__SBML_DOT5SBML_DOT__peg_._1479

111. 6-methyl-3-oxo-octanoyl-ACP:NADP+ oxidoreductase, EC 1.1.1.0
   NADPH + H+ + 6-methyl-3-oxo-octanoyl-ACP → NADP + 6-methyl-3-hydroxy-octanoyl-ACP  (cytosol)

112. 6-methyl-3-hydroxy-octanoyl-ACP hydro-lyase, EC 4.2.1.0
   6-methyl-3-hydroxy-octanoyl-ACP → H2O + 6-methyl-trans-oct-2-enoyl-ACP  (cytosol)

113. 6-methyl-trans-oct-2-enoyl-ACP:NADP+ oxidoreductase (A-specific), EC 1.3.1.0
   NADPH + H+ + 6-methyl-trans-oct-2-enoyl-ACP → NADP + 6-methyl-octanoyl-ACP  (cytosol)

114. 6-methyl-octanoyl-ACP:malonyl-[acyl-carrier-protein] C-acyltransferase (decarboxylating), EC 2.3.1.0
   Malonyl-acyl-carrierprotein- + 6-methyl-octanoyl-ACP → CO2 + ACP + 8-methyl-3-oxo-decanoyl-ACP  (cytosol)
   Genes: 1597__SBML_DOT5SBML_DOT__peg_._1474 and 1597__SBML_DOT5SBML_DOT__peg_._1479

115. 8-methyl-3-oxo-decanoyl-ACP:NADP+ oxidoreductase, EC 1.1.1.0
   NADPH + H+ + 8-methyl-3-oxo-decanoyl-ACP → NADP + 8-methyl-3-hydroxy-decanoyl-ACP  (cytosol)

116. 8-methyl-3-hydroxy-decanoyl-ACP hydro-lyase, EC 4.2.1.0
   8-methyl-3-hydroxy-decanoyl-ACP → H2O + 8-methyl-trans-dec-2-enoyl-ACP  (cytosol)

117. 8-methyl-trans-dec-2-enoyl-ACP:NAD+ oxidoreductase (A-specific), EC 1.3.1.0
   NADH + H+ + 8-methyl-trans-dec-2-enoyl-ACP → NAD + 8-methyl-decanoyl-ACP  (cytosol)

118. 8-methyl-decanoyl-ACP:malonyl-[acyl-carrier-protein] C-acyltransferase (decarboxylating), EC 2.3.1.0
   Malonyl-acyl-carrierprotein- + 8-methyl-decanoyl-ACP → CO2 + ACP + 10-methyl-3-oxo-dodecanoyl-ACP  (cytosol)
   Genes: 1597__SBML_DOT5SBML_DOT__peg_._1474 and 1597__SBML_DOT5SBML_DOT__peg_._1479

119. 10-methyl-3-oxo-dodecanoyl-ACP:NADP+ oxidoreductase, EC 1.1.1.0
   NADPH + H+ + 10-methyl-3-oxo-dodecanoyl-ACP → NADP + 10-methyl-3-hydroxy-dodecanoyl-ACP  (cytosol)

120. 10-methyl-3-hydroxy-dodecanoyl-ACP hydro-lyase, EC 4.2.1.0
   10-methyl-3-hydroxy-dodecanoyl-ACP → H2O + 10-methyl-trans-dodec-2-enoyl-ACP  (cytosol)

121. 10-methyl-trans-dodec-2-enoyl-ACP:NAD+ oxidoreductase (A-specific), EC 1.3.1.0
   NADH + H+ + 10-methyl-trans-dodec-2-enoyl-ACP → NAD + 10-methyl-dodecanoyl-ACP  (cytosol)

122. 10-methyl-dodecanoyl-ACP:malonyl-[acyl-carrier-protein] C-acyltransferase (decarboxylating), EC 2.3.1.0
   Malonyl-acyl-carrierprotein- + 10-methyl-dodecanoyl-ACP → CO2 + ACP + 12-methyl-3-oxo-tetra-decanoyl-ACP  (cytosol)
   Genes: 1597__SBML_DOT5SBML_DOT__peg_._1474 and 1597__SBML_DOT5SBML_DOT__peg_._1479

123. 12-methyl-3-oxo-tetra-decanoyl-ACP:NADP+ oxidoreductase, EC 1.1.1.0
   NADPH + H+ + 12-methyl-3-oxo-tetra-decanoyl-ACP → NADP + 12-methyl-3-hydroxy-tetra-decanoyl-ACP  (cytosol)

124. 12-methyl-3-hydroxy-tetra-decanoyl-ACP hydro-lyase, EC 4.2.1.0
   12-methyl-3-hydroxy-tetra-decanoyl-ACP → H2O + 12-methyl-trans-tetra-dec-2-enoyl-ACP  (cytosol)

125. 12-methyl-trans-tetra-dec-2-enoyl-ACP:NADP+ oxidoreductase (A-specific), EC 1.3.1.0
   NADPH + H+ + 12-methyl-trans-tetra-dec-2-enoyl-ACP → NADP + 12-methyl-tetra-decanoyl-ACP  (cytosol)

126. 12-methyl-tetra-decanoyl-ACP:malonyl-[acyl-carrier-protein] C-acyltransferase (decarboxylating), EC 2.3.1.0
   Malonyl-acyl-carrierprotein- + 12-methyl-tetra-decanoyl-ACP → CO2 + ACP + 14-methyl-3-oxo-hexa-decanoyl-ACP  (cytosol)
   Genes: 1597__SBML_DOT5SBML_DOT__peg_._1474 and 1597__SBML_DOT5SBML_DOT__peg_._1479

127. 14-methyl-3-oxo-hexa-decanoyl-ACP:NADP+ oxidoreductase, EC 1.1.1.0
   NADPH + H+ + 14-methyl-3-oxo-hexa-decanoyl-ACP → NADP + 14-methyl-3-hydroxy-hexa-decanoyl-ACP  (cytosol)

128. 14-methyl-3-hydroxy-hexa-decanoyl-ACP hydro-lyase, EC 4.2.1.0
   14-methyl-3-hydroxy-hexa-decanoyl-ACP → H2O + 14-methyl-trans-hexa-dec-2-enoyl-ACP  (cytosol)

129. 14-methyl-trans-hexa-dec-2-enoyl-ACP:NAD+ oxidoreductase (A-specific), EC 1.3.1.0
   NADH + H+ + 14-methyl-trans-hexa-dec-2-enoyl-ACP → NAD + 14-methyl-hexa-decanoyl-ACP  (cytosol)

130. DNA replication
   → DNA replication  (cytosol)
   Genes: (1597__SBML_DOT5SBML_DOT__peg_._2088 or 1597__SBML_DOT5SBML_DOT__peg_._2090) and (1597__SBML_DOT5SBML_DOT__peg_._2386 or 1597__SBML_DOT5SBML_DOT__peg_._2698 or 1597__SBML_DOT5SBML_DOT__peg_._3023 or 1597__SBML_DOT5SBML_DOT__peg_._320) and 1597__SBML_DOT5SBML_DOT__peg_._10 and 1597__SBML_DOT5SBML_DOT__peg_._1215 and 1597__SBML_DOT5SBML_DOT__peg_._1225 and 1597__SBML_DOT5SBML_DOT__peg_._1226 and 1597__SBML_DOT5SBML_DOT__peg_._1233 and 1597__SBML_DOT5SBML_DOT__peg_._1271 and 1597__SBML_DOT5SBML_DOT__peg_._1827 and 1597__SBML_DOT5SBML_DOT__peg_._19 and 1597__SBML_DOT5SBML_DOT__peg_._20 and 1597__SBML_DOT5SBML_DOT__peg_._2092 and 1597__SBML_DOT5SBML_DOT__peg_._2093 and 1597__SBML_DOT5SBML_DOT__peg_._2098 and 1597__SBML_DOT5SBML_DOT__peg_._2099 and 1597__SBML_DOT5SBML_DOT__peg_._221 and 1597__SBML_DOT5SBML_DOT__peg_._241 and 1597__SBML_DOT5SBML_DOT__peg_._2437 and 1597__SBML_DOT5SBML_DOT__peg_._2444

131. ATP:guanidinoethyyl-methyl-phosphate phosphotransferase, EC 2.7.3.7
   ATP + Guanidinoethyl methyl phosphate ⇌ ADP + H+ + N'-Phosphoguanidinoethyl methyl phosphate  (cytosol)
   Genes: 1597__SBML_DOT5SBML_DOT__peg_._1101

132. ATP:D-ribose-5-phosphate 1-phosphotransferase, EC 2.7.1.18
   ATP + H+ + ribose-5-phosphate ⇌ ADP + Ribose 1,5-bisphosphate  (cytosol)
   Genes: 1597__SBML_DOT5SBML_DOT__peg_._2195

133. isopentadecanoyl-lipoteichoic acid synthesis (n=24), linked, glucose substituted, EC 2.4.1.52
   24 UDP-glucose + Isopentadecanoyllipoteichoic acid (n=24), linked, unsubstituted ⇌ 24 UDP + Isopentadecanoyllipoteichoic acid (n=24), linked, glucose substituted  (cytosol)
   Genes: 1597__SBML_DOT5SBML_DOT__peg_._156 or 1597__SBML_DOT5SBML_DOT__peg_._157 or 1597__SBML_DOT5SBML_DOT__peg_._1883 or 1597__SBML_DOT5SBML_DOT__peg_._1884

134. rxn03463, EC 2.4.99.8
   CMP-N-acetylneuraminate + GT1a ⇌ CMP + H+ + GQ1  (cytosol)
   Genes: 1597__SBML_DOT5SBML_DOT__peg_._251

135. Acylneuraminyl hydrolase, EC 3.2.1.18
   Neu5Ac + GT1b ⇌ H2O + GQ1  (cytosol)
   Genes: 1597__SBML_DOT5SBML_DOT__peg_._2263 or 1597__SBML_DOT5SBML_DOT__peg_._477

136. Lactose galactohydrolase, EC 3.2.1.108, 3.2.1.23
   H2O + LACT ⇌ D-Glucose + Galactose  (cytosol)
   Genes: 1597__SBML_DOT5SBML_DOT__peg_._2028 or 1597__SBML_DOT5SBML_DOT__peg_._2028

137. Maltodextrin glucosidase (maltopentaose)
   H2O + Maltopentaose ⇌ D-Glucose + Maltotetraose  (cytosol)
   Genes: 1597__SBML_DOT5SBML_DOT__peg_._1167 or 1597__SBML_DOT5SBML_DOT__peg_._2928

138. Maltodextrin glucosidase (maltohexaose)
   H2O + Maltohexaose ⇌ D-Glucose + Maltopentaose  (cytosol)
   Genes: 1597__SBML_DOT5SBML_DOT__peg_._1167 or 1597__SBML_DOT5SBML_DOT__peg_._2928

139. Maltodextrin glucosidase (maltotetraose)
   H2O + Maltotetraose ⇌ D-Glucose + Amylotriose  (cytosol)
   Genes: 1597__SBML_DOT5SBML_DOT__peg_._1167 or 1597__SBML_DOT5SBML_DOT__peg_._2928

140. D-glucose aldose-ketose-isomerase, EC 5.3.1.5
   D-Glucose ⇌ D-Fructose  (cytosol)
   Genes: 1597__SBML_DOT5SBML_DOT__peg_._2166 or 1597__SBML_DOT5SBML_DOT__peg_._2677

141. Maltodextrin glucosidase (maltoheptaose)
   H2O + Maltoheptaose ⇌ D-Glucose + Maltohexaose  (cytosol)
   Genes: 1597__SBML_DOT5SBML_DOT__peg_._1167 or 1597__SBML_DOT5SBML_DOT__peg_._2928

142. beta-glucosidase (methyl-alpha-D-glucoside), EC 3.2.1.21
   H2O + alpha-Methyl-D-glucoside ⇌ D-Glucose + Methanol  (cytosol)
   Genes: 1597__SBML_DOT5SBML_DOT__peg_._2263 or 1597__SBML_DOT5SBML_DOT__peg_._477

143. beta-glucosidase, EC 3.2.1.21
   H2O + beta-Methylglucoside ⇌ D-Glucose + Methanol  (cytosol)
   Genes: 1597__SBML_DOT5SBML_DOT__peg_._2263 or 1597__SBML_DOT5SBML_DOT__peg_._477

144. Gal-beta1->3GalNAc-beta1->4Gal-beta1->4Glc-beta1->1'Cer galactohydrolase, EC 3.2.1.23
   H2O + GA1 ⇌ Galactose + GA2  (cytosol)
   Genes: 1597__SBML_DOT5SBML_DOT__peg_._2028

145. rxn06752, EC 3.2.1.18
   H2O + GM2 ⇌ Neu5Ac + GA2  (cytosol)
   Genes: 1597__SBML_DOT5SBML_DOT__peg_._2263 or 1597__SBML_DOT5SBML_DOT__peg_._477

146. rxn06394, EC 3.2.1.18
   Neu5Ac + LacCer ⇌ H2O + GM3  (cytosol)
   Genes: 1597__SBML_DOT5SBML_DOT__peg_._2263 or 1597__SBML_DOT5SBML_DOT__peg_._477

147. rxn03467, EC 3.2.1.18
   H2O + GT1b ⇌ Neu5Ac + GD1b  (cytosol)
   Genes: 1597__SBML_DOT5SBML_DOT__peg_._2263 or 1597__SBML_DOT5SBML_DOT__peg_._477

148. rxn06760, EC 3.2.1.18
   Neu5Ac + GM1 ⇌ H2O + GD1a  (cytosol)
   Genes: 1597__SBML_DOT5SBML_DOT__peg_._2263 or 1597__SBML_DOT5SBML_DOT__peg_._477

149. rxn03185, EC 2.4.99.8
   CMP-N-acetylneuraminate + GD1a ⇌ CMP + H+ + GT1b  (cytosol)
   Genes: 1597__SBML_DOT5SBML_DOT__peg_._251

150. rxn06759, EC 2.4.99.8
   CMP-N-acetylneuraminate + GM1 ⇌ CMP + H+ + GD1b  (cytosol)
   Genes: 1597__SBML_DOT5SBML_DOT__peg_._251

151. ATP:nucleoside-phosphate phosphotransferase, EC 2.7.4.4
   ATP + Nucleoside phosphate ⇌ ADP + NDP  (cytosol)
   Genes: 1597__SBML_DOT5SBML_DOT__peg_._244

152. myristoyl-lipoteichoic acid synthesis (n=24), unlinked, D-alanine substituted
   24 ATP + 24 D-Alanine + Myristoyllipoteichoic acid (n=24), linked, unsubstituted → 24 PPi + 24 AMP + 50 H+ + Myristoyllipoteichoic acid (n=24), linked, D-alanine substituted  (cytosol)
   Genes: 1597__SBML_DOT5SBML_DOT__peg_._578

153. diacylglycerol kinase (n-C14:1), EC 2.7.1.107
   ATP + 1,2-Diacyl-sn-glycerol ditetradec-7-enoyl ⇌ ADP + 1,2-ditetradec-7-enoyl-sn-glycerol 3-phosphate  (cytosol)
   Genes: 1597__SBML_DOT5SBML_DOT__peg_._125

154. CDP-diacylglycerol synthetase (n-C14:1), EC 2.7.7.41
   CTP + 1,2-ditetradec-7-enoyl-sn-glycerol 3-phosphate ⇌ PPi + H+ + CDP-1,2-ditetradec-7-enoylglycerol  (cytosol)
   Genes: 1597__SBML_DOT5SBML_DOT__peg_._196